A KEGG organism pathway
Organism: Dolichospermum sp. DL01 (Prokaryotes > Bacteria > Cyanobacteriota > Dolichospermum)
Genes are placed on KEGG's reference pathway by orthology. The organism may not use every step.
Only part of this genome's gene assignments is listed here.

## Reactions
* D-Glucose 1-phosphate => dTDP-glucose. dTTP + D-Glucose 1-phosphate <=> Diphosphate + dTDP-glucose (R02328, EC 2.7.7.24). Catalysed by glucose-1-phosphate thymidylyltransferase: HEQ26_06510.
* dTDP-glucose => dTDP-4-oxo-6-deoxy-D-glucose. dTDP-glucose <=> dTDP-4-oxo-6-deoxy-D-glucose + H2O (R06513, EC 4.2.1.46). Catalysed by dTDP-glucose 4,6-dehydratase: rfbB (HEQ26_14410).

The pathway described above: Acarbose and validamycin biosynthesis - Dolichospermum sp. DL01
KEGG pathway doc00525
Class: Metabolism > Biosynthesis of other secondary metabolites
